One subsystem of Roseobacter-litoralis-strain-B14 (27410/27410-2020-group-project-group11_-roseobacter), a genome-scale metabolic model of Roseobacter litoralis: 6 reactions and 6 genes.
The model file names no subsystems; reactions are grouped by the subsystem or pathway that their identifiers have in BiGG, VMH, KEGG or MetaCyc, so a group may be only a fragment of its pathway.

- H2O + 3'-AMP -> Adenosine + Phosphate in the cytosol. 3  nucleotidase  3  AMP (EC 3.1.3.6), encoded by WP_187430586.1.
- H2O + 3'-UMP -> Phosphate + Uridine in the cytosol. 3  nucleotidase  3  UMP (EC 3.1.3.6), encoded by WP_187430586.1.
- H2O + 3'-cmp -> Cytidine + Phosphate in the cytosol. 3  nucleotidase  3  cMP (EC 3.1.3.6), encoded by WP_187430586.1.
- H2O + 3'-GMP -> Guanosine + Phosphate in the cytosol. 3  nucleotidase  guanosine 3  phosphate (EC 3.1.3.6), encoded by WP_187430586.1.
- ATP + N2-Formyl-N1-(5-phospho-D-ribosyl)glycinamide + L-Glutamine + H2O -> ADP + 2-(Formamido)-N1-(5-phospho-D-ribosyl)acetamidine + L-Glutamate + 2 H+ + Phosphate in the cytosol. Phosphoribosylformylglycinamidine synthase (EC 6.3.5.3), encoded by WP_187429903.1 and WP_187430098.1 and WP_187430099.1.
- 2 H2O + O2 + Urate -> Allantoin + CO2 + Hydrogen peroxide in the cytosol. Uricase (EC 1.7.3.3), encoded by WP_187428147.1 or WP_187431002.1.

Genes: WP_187430586.1, WP_187429903.1, WP_187430098.1, WP_187430099.1, WP_187428147.1, WP_187431002.1

Subsystem: Nucleotides and nucleic acids